One subsystem of Mergem of Mus musculus translated to metanetx (mergem v1.1.0) (natJimenez/eukaryo_methods), a genome-scale metabolic model of an organism or community that the file does not name: 11 reactions and 12 genes.
The model file names no subsystems; reactions are grouped by the subsystem or pathway that their identifiers have in BiGG, VMH, KEGG or MetaCyc, so a group may be only a fragment of its pathway.

1. Carbamoyl-phosphate synthase (ammonia) (mitochondria, EC 6.3.4.16, 6.3.5.5
   2 Adenosine Triphosphate + Bicarbonate + Ammonium → 2 Adenosine Diphosphate + Carbamoyl Phosphate + 2 Proton + Orthophosphate  (mitochondrion)
   Genes: 100760467
   Rhea 18029, 18030; KEGG R07641; MetaNetX MNXR96486

2. Glutaminase (mitochondrial), EC 1.4.1.13, 1.4.7.1, 3.5.1.2, 3.5.1.38, 4.3.3.6, 6.3.4.2, 6.3.5.2, 6.3.5.4, 6.3.5.5
   L-Glutamine + Water → L-Glutamate + Ammonium  (mitochondrion)
   Genes: (100689202) or (100774486)
   Rhea 15889, 15890; KEGG R00256; MetaNetX MNXR100030

3. 4-aminobutyrate transaminase, reversible (mitochondrial), EC 2.6.1.19
   4-Aminobutanoate + 2-Oxoglutarate ⇌ L-Glutamate + Succinic Semialdehyde  (mitochondrion)
   Genes: 100765485
   Rhea 23352, 23353; KEGG R01648; MetaNetX MNXR95186

4. Succinate-semialdehyde:NAD+ oxidoreductase, mitochondria, EC 1.2.1.16, 1.2.1.24
   Water + Nicotinamide Adenine Dinucleotide + Succinic Semialdehyde ⇌ 2 Proton + Nicotinamide Adenine Dinucleotide - Reduced + Succinate  (mitochondrion)
   Genes: 100764462
   Rhea 13217, 13218; KEGG R00713; MetaNetX MNXR104540

5. Glutamate dehydrogenase, mitochondria, EC 1.4.1.2, 1.4.1.3, 1.4.1.4
   L-Glutamate + Water + Nicotinamide Adenine Dinucleotide ⇌ 2-Oxoglutarate + Proton + Nicotinamide Adenine Dinucleotide - Reduced + Ammonium  (mitochondrion)
   Genes: 100759948
   Rhea 15133, 15134; KEGG R00243; MetaNetX MNXR100085

6. Glutamate dehydrogenase (NADP), mitochondrial, EC 1.4.1.13, 1.4.1.3, 1.4.1.4
   L-Glutamate + Water + Nicotinamide Adenine Dinucleotide Phosphate ⇌ 2-Oxoglutarate + Proton + Nicotinamide Adenine Dinucleotide Phosphate - Reduced + Ammonium  (mitochondrion)
   Genes: 100759948
   Rhea 11612, 11613; KEGG R00248; MetaNetX MNXR100086

7. Glutathione oxidoreductase, EC 1.8.1.7
   Glutathione Disulfide (Oxidized Glutathione) + Proton + Nicotinamide Adenine Dinucleotide Phosphate - Reduced → 2 Reduced Glutathione + Nicotinamide Adenine Dinucleotide Phosphate  (mitochondrion)
   Genes: 100757970
   Rhea 11740, 11741; KEGG R00115; MetaNetX MNXR100098

8. 1 pyrroline 5 carboxylate dehydrogenase  mitochondrial, EC 1.2.1.88, 1.5.1.12
   1-Pyrroline-5-Carboxylate + 2 Water + Nicotinamide Adenine Dinucleotide → L-Glutamate + Proton + Nicotinamide Adenine Dinucleotide - Reduced  (mitochondrion)
   Genes: 100764994
   Rhea 16417, 16418; KEGG R00707; MetaNetX MNXR102301

9. Glutamate Decarboxylase, EC 4.1.1.15
   L-Glutamate + Proton → 4-Aminobutanoate + Carbon Dioxide  (cytoplasm)
   Genes: (100765882) or (100757642)
   Rhea 17785, 17786; KEGG R00261; MetaNetX MNXR95942

10. Glutamine synthetase, EC 6.3.1.2
   Adenosine Triphosphate + L-Glutamate + Ammonium → Adenosine Diphosphate + L-Glutamine + Proton + Orthophosphate  (cytoplasm)
   Genes: (100689337) or (100764367)
   Rhea 16169, 16170; KEGG R00253; MetaNetX MNXR100024

11. Glutaminase, EC 1.4.1.13, 1.4.7.1, 3.5.1.2, 3.5.1.38, 4.3.3.6, 6.3.4.2, 6.3.5.2, 6.3.5.4, 6.3.5.5
   L-Glutamine + Water → L-Glutamate + Ammonium  (cytoplasm)
   Genes: 100774486
   Rhea 15889, 15890; KEGG R00256; MetaNetX MNXR100030

Genes: 100765485, 100760467, 100765882, 100757642, 100759948, 100689202, 100774486, 100757970, 100764994, 100764462, 100689337, 100764367

Subsystem: Glutamate metabolism